ArabidopsisCoreModel (ankueken/network_reduction_by_balanced_complexes): glycolysis
Organism: Arabidopsis thaliana
11 reactions and 28 genes.

1. GAP dehydrogenase (GAPDH3_c), EC 1.2.1.9
   Glyceraldehyde 3-phosphate + H2O, water + Nicotinamide adenine dinucleotide phosphate → H+, proton + 3-Phosphoglycerate + Nicotinamide adenine dinucleotide phosphate - reduced  (cytosol)
   Genes: ALDH11A3

2. Pyr kinase (PyrK_c), EC 2.7.1.40
   Adenosine diphosphate + H+, proton + Phosphoenolpyruvate → Adenosine triphosphate + Pyruvate  (cytosol)
   Genes: 4* (AT3G04050 or AT5G08570 or AT3G25960 or AT2G36580 or AT3G55650 or AT3G55810 or AT5G63680 or AT3G52990)

3. 6-Phosphofructokinase (F6PK1_c), EC 2.7.1.11
   Adenosine triphosphate + Fructose 6-phosphate → Adenosine diphosphate + H+, proton + Fructose 1,6-bisphosphate  (cytosol)
   Genes: PFK1 or PFK2 or PFK3 or PFK6 or PFK7

4. 6-Phosphofructokinase (F6PK1_h), EC 2.7.1.11
   Adenosine triphosphate + Fructose 6-phosphate → H+, proton + Adenosine diphosphate + Fructose 1,6-bisphosphate  (chloroplast)
   Genes: PFK4 or PFK5

5. Pyr kinase (PyrK_h), EC 2.7.1.40
   H+, proton + Adenosine diphosphate + Phosphoenolpyruvate → Adenosine triphosphate + Pyruvate  (chloroplast)
   Genes: 4* (PKP-ALPHA) and 4* (PKP-BETA1 or PKp3)

6. GAP dehydrogenase (GAPDH2_h_b), EC 1.2.1.12
   H+, proton + 3-Phospho-D-glyceroyl phosphate + Nicotinamide adenine dinucleotide - reduced → Orthophosphate + Glyceraldehyde 3-phosphate + Nicotinamide adenine dinucleotide  (chloroplast)
   Genes: 4* (GAPCP-1 or GAPCP-2)

7. GAP dehydrogenase (GAPDH2_h_f), EC 1.2.1.12
   Orthophosphate + Glyceraldehyde 3-phosphate + Nicotinamide adenine dinucleotide → H+, proton + 3-Phospho-D-glyceroyl phosphate + Nicotinamide adenine dinucleotide - reduced  (chloroplast)
   Genes: 4* (GAPCP-1 or GAPCP-2)

8. PGA mutase (PGAM_h_f), EC 5.4.2.1
   3-Phosphoglycerate → 2-Phosphoglycerate  (chloroplast)
   Genes: AT1G22170 or PGM or iPGAM1

9. Enolase (Enol_h_f), EC 4.2.1.11
   2-Phosphoglycerate → H2O, water + Phosphoenolpyruvate  (chloroplast)
   Genes: 2* (ENO1 or LOS2)

10. Enolase (Enol_h_b), EC 4.2.1.11
   H2O, water + Phosphoenolpyruvate → 2-Phosphoglycerate  (chloroplast)
   Genes: 2* (ENO1 or LOS2)

11. PGA mutase (PGAM_h_b), EC 5.4.2.1
   2-Phosphoglycerate → 3-Phosphoglycerate  (chloroplast)
   Genes: AT1G22170 or PGM or iPGAM1

Genes: ALDH11A3, PFK1, PFK2, PFK3, PFK6, PFK7, PFK4, PFK5, 4*, GAPCP-1, GAPCP-2, AT1G22170, PGM, iPGAM1, 2*, ENO1, LOS2, AT3G04050, AT5G08570, AT3G25960, AT2G36580, AT3G55650, AT3G55810, AT5G63680, AT3G52990, PKP-ALPHA, PKP-BETA1, PKp3